A KEGG organism pathway
Organism: Xanthomonas prunicola (Prokaryotes > Bacteria > other Gammaproteobacteria > Xanthomonas) (part 5 of 8)
The steps and any description are KEGG's general ones. This genome's genes are matched to them by orthology.

## Reaction sequence 68 (genes listed for only part of it)
Step 6: Allantoate <=> Urea. Reaction R02422. No gene is listed for this step.

## Reaction sequence 69 (genes listed for only part of it)
Step 1: D-Glucose 1-phosphate <=> ADP-glucose. Reaction R00948. No gene is listed for this step.
Step 2: ADP-glucose <=> Amylose. ADP-glucose + Amylose <=> ADP + Amylose (R02421, EC 2.4.1.21). Catalysed by starch synthase: glgA (MUG10_08130).
Step 3: Amylose <=> Starch (R02110, EC 2.4.1.18). Catalysed by 1,4-alpha-glucan branching enzyme: MUG10_08125, glgB (MUG10_09575).
Step 4: Starch <=> Maltodextrin. Starch + n H2O <=> (n+1) Maltodextrin (R11261, EC 3.2.1.68). Catalysed by isoamylase: glgX (MUG10_08100), glgX (MUG10_15590).
Step 5: Maltodextrin <=> 1-alpha-D-[(1->4)-alpha-D-Glucosyl](n-1)-alpha-D-glucopyranoside (R01824, EC 5.4.99.15). Catalysed by (1->4)-alpha-D-glucan 1-alpha-D-glucosylmutase: treY (MUG10_08110).
Step 6: 1-alpha-D-[(1->4)-alpha-D-Glucosyl](n-1)-alpha-D-glucopyranoside <=> alpha,alpha-Trehalose. 1-alpha-D-[(1->4)-alpha-D-Glucosyl](n-1)-alpha-D-glucopyranoside + H2O <=> alpha,alpha-Trehalose + Maltodextrin (R11256, EC 3.2.1.141). Catalysed by maltooligosyltrehalose trehalohydrolase: treZ (MUG10_08120).

## Reaction sequence 70 (genes listed for only part of it)
Step 1: D-Glucuronate <=> D-Fructuronate (R01482, EC 5.3.1.12). Catalysed by glucuronate isomerase: uxaC (MUG10_11020).
Step 2: D-Fructuronate <=> D-Mannonate. Reaction R02454. No gene is listed for this step.
Step 3: D-Mannonate <=> 2-Dehydro-3-deoxy-D-gluconate. D-Mannonate <=> 2-Dehydro-3-deoxy-D-gluconate + H2O (R05606, EC 4.2.1.8). Catalysed by mannonate dehydratase: MUG10_11095.
Step 4: 2-Dehydro-3-deoxy-D-gluconate <=> 2-Dehydro-3-deoxy-6-phospho-D-gluconate. ATP + 2-Dehydro-3-deoxy-D-gluconate <=> ADP + 2-Dehydro-3-deoxy-6-phospho-D-gluconate (R01541, EC 2.7.1.45). Catalysed by 2-dehydro-3-deoxygluconokinase: MUG10_09715.
Step 5: 2-Dehydro-3-deoxy-6-phospho-D-gluconate <=> Pyruvate + D-Glyceraldehyde 3-phosphate. Reaction R05605. No gene is listed for this step.

## Reaction sequence 71 (genes listed for only part of it)
Step 1: Tetrahydrofolate <=> 5,10-Methylenetetrahydrofolate. 5,10-Methylenetetrahydrofolate + Glycine + H2O <=> Tetrahydrofolate + L-Serine (R00945, EC 2.1.2.1). Catalysed by glycine hydroxymethyltransferase: MUG10_06300.
Step 2: 5,10-Methylenetetrahydrofolate <=> 5,10-Methenyltetrahydrofolate. 5,10-Methylenetetrahydrofolate + NADP+ <=> 5,10-Methenyltetrahydrofolate + NADPH (R01220, EC 1.5.1.5). Catalysed by methylenetetrahydrofolate dehydrogenase (NADP+) / methenyltetrahydrofolate cyclohydrolase: folD (MUG10_20130).
Step 3: 5,10-Methenyltetrahydrofolate <=> 10-Formyltetrahydrofolate. 5,10-Methenyltetrahydrofolate + H2O <=> 10-Formyltetrahydrofolate + H+ (R01655, EC 3.5.4.9). Catalysed by methylenetetrahydrofolate dehydrogenase (NADP+) / methenyltetrahydrofolate cyclohydrolase: folD.
Step 4: 10-Formyltetrahydrofolate <=> Tetrahydrofolate. Reaction R00943. No gene is listed for this step.

## Reaction sequence 72 (genes listed for only part of it)
Step 1: Pyruvate <=> (R)-2-Methylmalate. Reaction R07399. No gene is listed for this step.
Step 2: (R)-2-Methylmalate <=> 2-Methylmaleate. (R)-2-Methylmalate <=> 2-Methylmaleate + H2O (R03896, EC 4.2.1.35). Catalysed by 3-isopropylmalate/(R)-2-methylmalate dehydratase large subunit: leuC; 3-isopropylmalate/(R)-2-methylmalate dehydratase small subunit: leuD.
Step 3: 2-Methylmaleate <=> D-erythro-3-Methylmalate. 2-Methylmaleate + H2O <=> D-erythro-3-Methylmalate (R03898, EC 4.2.1.35). Catalysed by 3-isopropylmalate/(R)-2-methylmalate dehydratase large subunit: leuC; 3-isopropylmalate/(R)-2-methylmalate dehydratase small subunit: leuD.
Step 4: D-erythro-3-Methylmalate <=> 2-Oxobutanoate. 2-Oxobutanoate + CO2 + NADH + H+ <=> D-erythro-3-Methylmalate + NAD+ (R00994, EC 1.1.1.85). Catalysed by 3-isopropylmalate dehydrogenase: leuB.

## Reaction sequence 73 (genes listed for only part of it)
Step 1: Glycine + Lipoylprotein <=> [Protein]-S8-aminomethyldihydrolipoyllysine + CO2. Reaction R03425. No gene is listed for this step.
Step 2: [Protein]-S8-aminomethyldihydrolipoyllysine + Tetrahydrofolate <=> Dihydrolipoylprotein + 5,10-Methylenetetrahydrofolate + Ammonia (R04125, EC 2.1.2.10). Catalysed by glycine cleavage system T protein (aminomethyltransferase): gcvT (MUG10_16555).
Step 3: Dihydrolipoylprotein <=> Lipoylprotein. Dihydrolipoylprotein + NAD+ <=> Lipoylprotein + NADH + H+ (R03815, EC 1.8.1.4). Catalysed by dihydrolipoyl dehydrogenase: lpdA.
Step 4: From the substrate of step 2: Glycine + Tetrahydrofolate <=> Ammonia + 5,10-Methylenetetrahydrofolate. Glycine + Tetrahydrofolate + NAD+ <=> 5,10-Methylenetetrahydrofolate + Ammonia + CO2 + NADH + H+ (R01221, EC 1.4.1.27). Catalysed by dihydrolipoyl dehydrogenase: lpdA; glycine cleavage system T protein (aminomethyltransferase): gcvT; glycine cleavage system H protein: gcvH (MUG10_16560).

## Reaction sequence 74 (genes listed for only part of it)
Step 1: GMP <=> Guanosine. GMP + H2O <=> Guanosine + Orthophosphate (R01227, EC 3.1.3.5). Catalysed by 5'-nucleotidase: MUG10_01430; 5'/3'-nucleotidase: surE.
Step 2: Guanosine <=> Guanine. Guanosine + Orthophosphate <=> Guanine + alpha-D-Ribose 1-phosphate (R02147, EC 2.4.2.1). Catalysed by purine-nucleoside/S-methyl-5'-thioadenosine phosphorylase / adenosine deaminase: pgeF.
Step 3: Guanine <=> Xanthine. Reaction R01676. No gene is listed for this step.
Step 4: Xanthine <=> Urate. Reaction R02103 (MUG10_03920, MUG10_17420, MUG10_03915, MUG10_03910, paoA), as in step 7 of reaction sequence 21.

## Reaction sequence 75 (genes listed for only part of it)
Step 1: Dimethylallyl diphosphate + Isopentenyl diphosphate <=> Geranyl diphosphate. Dimethylallyl diphosphate + Isopentenyl diphosphate <=> Diphosphate + Geranyl diphosphate (R01658, EC 2.5.1.1). Catalysed by farnesyl diphosphate synthase: MUG10_18050.
Step 2: Geranyl diphosphate + Isopentenyl diphosphate <=> trans,trans-Farnesyl diphosphate. Geranyl diphosphate + Isopentenyl diphosphate <=> Diphosphate + trans,trans-Farnesyl diphosphate (R02003, EC 2.5.1.10). Catalysed by farnesyl diphosphate synthase: MUG10_18050.
Step 3: trans,trans-Farnesyl diphosphate + Isopentenyl diphosphate <=> Geranylgeranyl diphosphate. Reaction R02061. No gene is listed for this step.

## Reaction sequence 76 (genes listed for only part of it)
Step 1: Putrescine <=> N-Acetylputrescine. Reaction R01156. No gene is listed for this step.
Step 2: N-Acetylputrescine <=> N4-Acetylaminobutanal. N-Acetylputrescine + H2O + Oxygen <=> N4-Acetylaminobutanal + Ammonia + Hydrogen peroxide (R04025, EC 1.4.3.4). Catalysed by monoamine oxidase: MUG10_14850.
Step 3: N4-Acetylaminobutanal <=> 4-Acetamidobutanoate. N4-Acetylaminobutanal + NAD+ + H2O <=> 4-Acetamidobutanoate + NADH + H+ (R05050, EC 1.2.1.3). Catalysed by aldehyde dehydrogenase (NAD+): MUG10_05665.
Step 4: 4-Acetamidobutanoate <=> 4-Aminobutanoate. Reaction R01987. No gene is listed for this step.

## Reaction sequence 77 (genes listed for only part of it)
Step 1: Pectin <=> Pectate. Pectin + n H2O <=> n Methanol + Pectate (R02362, EC 3.1.1.11). Catalysed by pectinesterase: MUG10_19705.
Step 2: Pectate <=> Digalacturonate. Pectate + H2O <=> Digalacturonate + Pectate (R02360, EC 3.2.1.15). Catalysed by polygalacturonase: MUG10_06845, MUG10_19700.
Step 3: Digalacturonate <=> D-Galacturonate. Reaction R07413. No gene is listed for this step.

## Reaction sequence 78 (genes listed for only part of it)
Step 1: UDP-N-acetyl-alpha-D-glucosamine <=> UDP-N-acetyl-2-amino-2-deoxy-D-glucuronate. UDP-N-acetyl-alpha-D-glucosamine + 2 NAD+ + H2O <=> UDP-N-acetyl-2-amino-2-deoxy-D-glucuronate + 2 NADH + 2 H+ (R00421, EC 1.1.1.136). Catalysed by UDP-N-acetyl-D-glucosamine/UDP-N-acetyl-D-galactosamine dehydrogenase: MUG10_21175.
Step 2: UDP-N-acetyl-2-amino-2-deoxy-D-glucuronate <=> UDP-N-acetyl-D-galactosaminuronic acid. Reaction R08706. No gene is listed for this step.
Step 3: From the substrate of step 1: UDP-N-acetyl-alpha-D-glucosamine <=> UDP-N-acetyl-D-galactosamine. Reaction R00418. No gene is listed for this step.
Step 4: UDP-N-acetyl-D-galactosamine <=> UDP-N-acetyl-D-galactosaminuronic acid. UDP-N-acetyl-D-galactosamine + 2 NAD+ + H2O <=> UDP-N-acetyl-D-galactosaminuronic acid + 2 NADH + 2 H+ (R06894, EC 1.1.1.-). Catalysed by UDP-N-acetyl-D-glucosamine/UDP-N-acetyl-D-galactosamine dehydrogenase: MUG10_21175.

## Further reactions
  3-Oxopropanoate <=> 3-Hydroxypropanoate. 3-Hydroxypropanoate + NADP+ <=> 3-Oxopropanoate + NADPH + H+ (R09289, EC 1.1.1.-). Catalysed by 3-hydroxypropanoate dehydrogenase: MUG10_07510.
  3-Hydroxypropionyl-CoA <=> Propenoyl-CoA. 3-Hydroxypropionyl-CoA <=> Propenoyl-CoA + H2O (R03045, EC 4.2.1.17). Catalysed by 3-hydroxyacyl-CoA dehydrogenase / enoyl-CoA hydratase / 3-hydroxybutyryl-CoA epimerase: MUG10_03160.
  2-Hydroxy-2,4-pentadienoate <=> 4-Hydroxy-2-oxopentanoate. 2-Hydroxy-2,4-pentadienoate + H2O <=> 4-Hydroxy-2-oxopentanoate (R02601, EC 4.2.1.80). Catalysed by 2-keto-4-pentenoate hydratase: MUG10_09525.
  3-Oxo-OPC8-CoA <=> OPC6-CoA. OPC6-CoA + Acetyl-CoA <=> CoA + 3-Oxo-OPC8-CoA (R07891, EC 2.3.1.16). Catalysed by acetyl-CoA acyltransferase: MUG10_21860.
  3-Oxo-OPC6-CoA <=> OPC4-CoA. OPC4-CoA + Acetyl-CoA <=> CoA + 3-Oxo-OPC6-CoA (R07895, EC 2.3.1.16). Catalysed by acetyl-CoA acyltransferase: MUG10_21860.
  3-Oxo-OPC4-CoA <=> (+)-7-Isojasmonic acid CoA. (+)-7-Isojasmonic acid CoA + Acetyl-CoA <=> CoA + 3-Oxo-OPC4-CoA (R07899, EC 2.3.1.16). Catalysed by acetyl-CoA acyltransferase: MUG10_21860.
  Acetoacetyl-CoA <=> (R)-3-Hydroxybutanoyl-CoA. (R)-3-Hydroxybutanoyl-CoA + NADP+ <=> Acetoacetyl-CoA + NADPH + H+ (R01977, EC 1.1.1.36). Catalysed by acetoacetyl-CoA reductase: phbB (MUG10_14345), MUG10_19560.
  2-Oxoglutarate <=> L-Glutamate. L-Glutamate + NADP+ + H2O <=> 2-Oxoglutarate + Ammonia + NADPH + H+ (R00248, EC 1.4.1.13). Catalysed by glutamate synthase (NADPH) large chain: gltB (MUG10_10235); glutamate synthase (NADPH) small chain: MUG10_10240.
  5-Oxopentanoate <=> Glutarate. 5-Oxopentanoate + NAD+ + H2O <=> Glutarate + NADH + H+ (R02401, EC 1.2.1.20). Catalysed by succinate-semialdehyde dehydrogenase / glutarate-semialdehyde dehydrogenase: MUG10_19345.
  Glutaryl-CoA <=> Crotonoyl-CoA. Glutaryl-CoA + Electron-transferring flavoprotein <=> Crotonoyl-CoA + Reduced electron-transferring flavoprotein + CO2 (R02488, EC 1.3.8.6). Catalysed by glutaryl-CoA dehydrogenase: MUG10_02260.
  1,4-Dihydroxy-2-naphthoyl-CoA <=> 1,4-Dihydroxy-2-naphthoate. 1,4-Dihydroxy-2-naphthoyl-CoA + H2O <=> 1,4-Dihydroxy-2-naphthoate + CoA (R07262, EC 3.1.2.28). Catalysed by 1,4-dihydroxy-2-naphthoyl-CoA hydrolase: MUG10_09350.
  L-Lysine <=> D-Lysine (R00460, EC 5.1.1.10). Catalysed by amino-acid racemase: MUG10_22935.
  L-2-Aminoadipate 6-semialdehyde <=> L-2-Aminoadipate (R13037). Catalysed by L-aminoadipate-semialdehyde dehydrogenase: MUG10_22905.
  L-2-Aminoadipate <=> 2-Oxoadipate. L-2-Aminoadipate + 2-Oxoglutarate <=> 2-Oxoadipate + L-Glutamate (R01939, EC 2.6.1.39). Catalysed by 2-aminoadipate transaminase: MUG10_22655.
  2-Oxoadipate <=> (R)-2-Hydroxyglutarate. 2-Oxoadipate + Oxygen <=> (R)-2-Hydroxyglutarate + CO2 (R13011, EC 1.13.11.93). Catalysed by 2-oxoadipate dioxygenase/decarboxylase: MUG10_12715.
  Hydroxypyruvate <=> D-Glycerate. D-Glycerate + NAD+ <=> Hydroxypyruvate + NADH + H+ (R01388, EC 1.1.1.81). Catalysed by glyoxylate/hydroxypyruvate/2-ketogluconate reductase: MUG10_18255.
  D-Glycerate <=> 2-Phospho-D-glycerate. D-Glycerate + ATP <=> 2-Phospho-D-glycerate + ADP (R08572, EC 2.7.1.165). Catalysed by glycerate 2-kinase: MUG10_10485.
  2-Phosphoglycolate <=> Glycolate. 2-Phosphoglycolate + H2O <=> Glycolate + Orthophosphate (R01334, EC 3.1.3.18). Catalysed by phosphoglycolate phosphatase: MUG10_07425, MUG10_13830, MUG10_15355.
  Glyoxylate + L-Glutamate <=> 2-Oxoglutarate + Glycine. Glycine + 2-Oxoglutarate <=> Glyoxylate + L-Glutamate (R00372, EC 2.6.1.-). Catalysed by 2-aminoadipate transaminase: MUG10_22655.
  Glyoxylate <=> Glycine. L-Alanine + Glyoxylate <=> Pyruvate + Glycine (R00369, EC 2.6.1.-). Catalysed by 2-aminoadipate transaminase: MUG10_22655.
  Hydroxypyruvate <=> D-Glycerate. D-Glycerate + NADP+ <=> Hydroxypyruvate + NADPH + H+ (R01392, EC 1.1.1.79, 1.1.1.81). Catalysed by glyoxylate/hydroxypyruvate/2-ketogluconate reductase: MUG10_18255.
  1-Deoxy-D-xylulose 5-phosphate + Iminoglycine + Thiocarboxy-[sulfur-carrier protein] <=> 2-[(2R,5Z)-2-Carboxy-4-methylthiazol-5(2H)-ylidene]ethyl phosphate. 1-Deoxy-D-xylulose 5-phosphate + Iminoglycine + Thiocarboxy-[sulfur-carrier protein] <=> 2-[(2R,5Z)-2-Carboxy-4-methylthiazol-5(2H)-ylidene]ethyl phosphate + Sulfur-carrier protein + 2 H2O (R10247, EC 2.8.1.10). Catalysed by thiazole synthase: MUG10_15550.
  Aminoimidazole ribotide <=> 4-Amino-2-methyl-5-(phosphooxymethyl)pyrimidine. Aminoimidazole ribotide + S-Adenosyl-L-methionine <=> 4-Amino-2-methyl-5-(phosphooxymethyl)pyrimidine + 5'-Deoxyadenosine + L-Methionine + Formate + CO (R03472, EC 4.1.99.17). Catalysed by phosphomethylpyrimidine synthase: thiC (MUG10_14700).
  Thiamin monophosphate <=> Thiamin diphosphate. ATP + Thiamin monophosphate <=> ADP + Thiamin diphosphate (R00617, EC 2.7.4.16). Catalysed by thiamine-monophosphate kinase: thiL (MUG10_06255).
  Demethylmenaquinol <=> Menaquinol. Demethylmenaquinol + S-Adenosyl-L-methionine <=> Menaquinol + S-Adenosyl-L-homocysteine (R09736, EC 2.1.1.163). Catalysed by demethylmenaquinone methyltransferase / 2-methoxy-6-polyprenyl-1,4-benzoquinol methylase: ubiE.
  D-Xylulose <=> D-Xylulose 5-phosphate. ATP + D-Xylulose <=> ADP + D-Xylulose 5-phosphate (R01639, EC 2.7.1.17). Catalysed by xylulokinase: xylB (MUG10_00100).
  trans-Cinnamate <=> cis-3-(3-Carboxyethenyl)-3,5-cyclohexadiene-1,2-diol. trans-Cinnamate + Oxygen + NADH + H+ <=> cis-3-(3-Carboxyethenyl)-3,5-cyclohexadiene-1,2-diol + NAD+ (R06783, EC 1.14.12.19). Catalysed by 3-phenylpropionate/trans-cinnamate dioxygenase ferredoxin component: MUG10_17160.
  p-Tolualdehyde <=> Toluate. p-Tolualdehyde + NADP+ + H2O <=> Toluate + NADPH + H+ (R05289, EC 1.2.1.28). Catalysed by benzaldehyde dehydrogenase (NAD): MUG10_08510.
  2-Methylbenzaldehyde <=> o-Toluate. 2-Methylbenzaldehyde + NADP+ + H2O <=> o-Toluate + NADPH + H+ (R05663, EC 1.2.1.28). Catalysed by benzaldehyde dehydrogenase (NAD): MUG10_08510.
  3-Methylbenzaldehyde <=> m-Methylbenzoate. 3-Methylbenzaldehyde + NADP+ + H2O <=> m-Methylbenzoate + NADPH + H+ (R05664, EC 1.2.1.28). Catalysed by benzaldehyde dehydrogenase (NAD): MUG10_08510.
  5-Carboxy-2-pentenoyl-CoA <=> (3S)-3-Hydroxyadipyl-CoA. 5-Carboxy-2-pentenoyl-CoA + H2O <=> (3S)-3-Hydroxyadipyl-CoA (R06942, EC 4.2.1.17). Catalysed by 3-hydroxyacyl-CoA dehydrogenase / enoyl-CoA hydratase / 3-hydroxybutyryl-CoA epimerase: MUG10_03160.
  (3S)-3-Hydroxyadipyl-CoA <=> 3-Oxoadipyl-CoA. (3S)-3-Hydroxyadipyl-CoA + NAD+ <=> 3-Oxoadipyl-CoA + NADH + H+ (R06941, EC 1.1.1.35). Catalysed by 3-hydroxyacyl-CoA dehydrogenase / enoyl-CoA hydratase / 3-hydroxybutyryl-CoA epimerase: MUG10_03160.
  3-Oxoadipyl-CoA <=> Succinyl-CoA. Succinyl-CoA + Acetyl-CoA <=> CoA + 3-Oxoadipyl-CoA (R00829, EC 2.3.1.16). Catalysed by acetyl-CoA acyltransferase: MUG10_21860.
  Coproporphyrin III <=> Fe-coproporphyrin III. Fe-coproporphyrin III + 2 H+ <=> Coproporphyrin III + Fe2+ (R11329, EC 4.99.1.9). Catalysed by protoporphyrin/coproporphyrin ferrochelatase: hemH.
  L-Galactose <=> L-Galactono-1,4-lactone. L-Galactose + NAD+ <=> L-Galactono-1,4-lactone + NADH + H+ (R07675, EC 1.1.1.122). Catalysed by D-threo-aldose 1-dehydrogenase: MUG10_09545, MUG10_11310.
  Pyruvate <=> L-Alanine. L-Alanine + 2-Oxoglutarate <=> Pyruvate + L-Glutamate (R00258, EC 2.6.1.2). Catalysed by alanine-synthesizing transaminase: MUG10_14300.
  Anthraniloyl-CoA <=> 2-Methylquinolin-4-ol. Anthraniloyl-CoA + 2 Malonyl-CoA <=> 2-Methylquinolin-4-ol + 3 CO2 + 3 CoA (R12049, EC 2.3.1.-). Catalysed by acyl carrier protein: acpP (MUG10_04225), xanC (MUG10_11610).
  Indoleglycerol phosphate <=> Indole. Indoleglycerol phosphate <=> Indole + D-Glyceraldehyde 3-phosphate (R02340, EC 4.2.1.20). Catalysed by tryptophan synthase alpha chain: trpA; tryptophan synthase beta chain: trpB.
  Acetate <=> Acetyl-CoA. ATP + Acetate + CoA <=> AMP + Diphosphate + Acetyl-CoA (R00235, EC 6.2.1.1). Catalysed by acetyl-CoA synthetase: acs (MUG10_11340).
  L-Gulonate <=> L-Gulono-1,4-lactone. L-Gulono-1,4-lactone + H2O <=> L-Gulonate (R02933, EC 3.1.1.17). Catalysed by gluconolactonase: MUG10_11060.
  5,10-Methylenetetrahydrofolate <=> 5-Methyltetrahydrofolate. 5-Methyltetrahydrofolate + NAD+ <=> 5,10-Methylenetetrahydrofolate + NADH + H+ (R07168, EC 1.5.1.54). Catalysed by methylenetetrahydrofolate reductase (NADH): metF (MUG10_06050), MUG10_08645.
  L-4-Hydroxyphenylglycine + L-Arginine + L-Serine <=> Nocardicin G. 5 ATP + 3 L-4-Hydroxyphenylglycine + L-Arginine + L-Serine + H2O <=> 5 AMP + 5 Diphosphate + Nocardicin G + L-4-Hydroxyphenylglycyl-L-arginine (R10880). Catalysed by MbtH protein: MUG10_21470.
  Thiamin monophosphate <=> Thiamine. Thiamin monophosphate + H2O <=> Thiamine + Orthophosphate (R02135, EC 3.1.3.1, 3.1.3.100). Catalysed by alkaline phosphatase: MUG10_18065; ribosome biogenesis GTPase / thiamine phosphate phosphatase: rsgA (MUG10_14305).
  2-trans,6-trans-Farnesal <=> Farnesoic acid. 2-trans,6-trans-Farnesal + NAD+ + H2O <=> Farnesoic acid + NADH + H+ (R08146, EC 1.2.1.3). Catalysed by aldehyde dehydrogenase (NAD+): MUG10_05665.
  L-Threonine <=> 2-Oxobutanoate. L-Threonine <=> 2-Oxobutanoate + Ammonia (R00996, EC 4.3.1.19). Catalysed by threonine dehydratase: MUG10_08370, MUG10_14665.
  (Gal)1 (GlcNAc)2 (S)1 <=> (Gal)1 (GlcNAc)1 (S)1. G13074 + H2O <=> G01391 + N-Acetyl-D-glucosamine (R07809, EC 3.2.1.52). Catalysed by hexosaminidase: MUG10_16485.
  (Gal)1 (GlcNAc)2 (S)2 <=> (Gal)1 (GlcNAc)1 (S)1. G13073 + H2O <=> G01391 + N-Acetyl-D-glucosamine 6-sulfate (R07810, EC 3.2.1.52). Catalysed by hexosaminidase: MUG10_16485.
  L-Cystathionine <=> L-Cysteine. L-Cystathionine + H2O <=> L-Cysteine + Ammonia + 2-Oxobutanoate (R01001, EC 4.4.1.1). Catalysed by cystathionine gamma-lyase: MUG10_13900.
  L-Tryptophan <=> 7-Chloro-L-tryptophan. L-Tryptophan + FADH2 + Cl- + Oxygen + H+ <=> 7-Chloro-L-tryptophan + FAD + 2 H2O (R09570, EC 1.14.19.9). Catalysed by tryptophan 7-halogenase: MUG10_10905, MUG10_11865, MUG10_16890.
  7,8-Dihydroneopterin 3'-triphosphate <=> 6-Pyruvoyltetrahydropterin. 7,8-Dihydroneopterin 3'-triphosphate <=> 6-Pyruvoyltetrahydropterin + Triphosphate (R04286, EC 4.2.3.12). Catalysed by 6-pyruvoyltetrahydropterin/6-carboxytetrahydropterin synthase: queD.
  Ammonia <=> L-Glutamine. ATP + L-Glutamate + Ammonia <=> ADP + Orthophosphate + L-Glutamine (R00253, EC 6.3.1.2). Catalysed by glutamine synthetase: glnA (MUG10_09305), MUG10_19285, MUG10_19295.
  (2R)-3-Sulfolactate <=> 3-Sulfopyruvate. (2R)-3-Sulfolactate + NAD+ <=> 3-Sulfopyruvate + NADH + H+ (R07136, EC 1.1.1.37). Catalysed by malate dehydrogenase: MUG10_05035.
  L-Arginine <=> L-Ornithine + Urea. L-Arginine + H2O <=> L-Ornithine + Urea (R00551, EC 3.5.3.1). Catalysed by arginase: rocF (MUG10_12095).
  L-Aspartate 4-semialdehyde <=> L-2,4-Diaminobutanoate. L-Glutamate + L-Aspartate 4-semialdehyde <=> 2-Oxoglutarate + L-2,4-Diaminobutanoate (R06977, EC 2.6.1.76). Catalysed by diaminobutyrate-2-oxoglutarate transaminase: MUG10_21595.
  3-Oxopropanoate <=> Acetyl-CoA. 3-Oxopropanoate + CoA + NAD+ <=> Acetyl-CoA + CO2 + NADH + H+ (R00705, EC 1.2.1.18, 1.2.1.27). Catalysed by malonate-semialdehyde dehydrogenase (acetylating) / methylmalonate-semialdehyde dehydrogenase: MUG10_03195.
  3-Oxopropanoate <=> Acetyl-CoA. 3-Oxopropanoate + CoA + NADP+ <=> Acetyl-CoA + CO2 + NADPH + H+ (R00706, EC 1.2.1.18). Catalysed by malonate-semialdehyde dehydrogenase (acetylating) / methylmalonate-semialdehyde dehydrogenase: MUG10_03195.
  O-Phospho-L-homoserine <=> L-Threonine. O-Phospho-L-homoserine + H2O <=> L-Threonine + Orthophosphate (R01466, EC 4.2.3.1). Catalysed by threonine synthase: thrC (MUG10_22835).
  (GalNAc)2 (GlcA)1 (S)1 <=> DWA-2. G13043 + H2O <=> DWA-2 + N-Acetylgalactosamine (R07824, EC 3.2.1.35). Catalysed by hyaluronoglucosaminidase: MUG10_12335.
  D-Galacturonate <=> D-Tagaturonate (R01983, EC 5.3.1.12). Catalysed by glucuronate isomerase: uxaC.
  Acetoacetate <=> (R)-3-Hydroxybutanoate. (R)-3-Hydroxybutanoate + NAD+ <=> Acetoacetate + NADH + H+ (R01361, EC 1.1.1.30). Catalysed by 3-hydroxybutyrate dehydrogenase: MUG10_20300.
  1-Dephospho-KDO2-lipid A <=> 1-PEtN-KDO2-lipid A. Phosphatidylethanolamine + 1-Dephospho-KDO2-lipid A <=> Diacylglycerol + 1-PEtN-KDO2-lipid A (R12202, EC 2.7.8.43). Catalysed by lipid A ethanolaminephosphotransferase: MUG10_03735.
  4'-Dephosphorylated 1-PEtN-KDO-lipid A <=> H. pylori KDO-lipid A. 4'-Dephosphorylated 1-PEtN-KDO-lipid A + H2O <=> H. pylori KDO-lipid A + (R)-3-(Tetradecanoyloxy)hexadecanoic acid (R12204, EC 3.1.1.-). Catalysed by lipid A 3-O-deacylase: MUG10_06825.
  L-Serine <=> Pyruvate. L-Serine <=> Pyruvate + Ammonia (R00220, EC 4.3.1.17, 4.3.1.19). Catalysed by L-serine dehydratase: MUG10_16670; threonine dehydratase: MUG10_08370, MUG10_14665.
  3-Aminopropanal <=> beta-Alanine. 3-Aminopropanal + NAD+ + H2O <=> beta-Alanine + NADH + H+ (R00904, EC 1.2.1.3). Catalysed by aldehyde dehydrogenase (NAD+): MUG10_05665.
  8-Amino-7-(carboxyamino)nonanoate <=> Dethiobiotin. 8-Amino-7-(carboxyamino)nonanoate + ATP <=> Dethiobiotin + ADP + Orthophosphate (R12934, EC 6.3.3.3). Catalysed by dethiobiotin synthetase: bioD.
  L-Histidine <=> Hercynine. L-Histidine + 3 S-Adenosyl-L-methionine + H+ <=> Hercynine + 3 S-Adenosyl-L-homocysteine (R01169, EC 2.1.1.44). Catalysed by L-histidine Nalpha-methyltransferase: egtD (MUG10_09400).
  1D-myo-Inositol 3-phosphate <=> myo-Inositol. 1D-myo-Inositol 3-phosphate + H2O <=> myo-Inositol + Orthophosphate (R01187, EC 3.1.3.25). Catalysed by myo-inositol-1(or 4)-monophosphatase: MUG10_19645.
  L-Arginine <=> Agmatine. L-Arginine <=> Agmatine + CO2 (R00566, EC 4.1.1.19). Catalysed by arginine decarboxylase: speA (MUG10_12360).
  gamma-L-Glutamylputrescine <=> gamma-Glutamyl-gamma-aminobutyraldehyde. gamma-L-Glutamylputrescine + H2O + Oxygen <=> gamma-Glutamyl-gamma-aminobutyraldehyde + Ammonia + Hydrogen peroxide (R07415, EC 1.4.3.-). Catalysed by gamma-glutamylputrescine oxidase: MUG10_19280.
  6-Phospho-D-gluconate <=> 2-Dehydro-3-deoxy-6-phospho-D-gluconate. 6-Phospho-D-gluconate <=> 2-Dehydro-3-deoxy-6-phospho-D-gluconate + H2O (R02036, EC 4.2.1.12). Catalysed by phosphogluconate dehydratase: edd (MUG10_20420).
  (S)-Malate <=> Pyruvate + CO2. (S)-Malate + NADP+ <=> Pyruvate + CO2 + NADPH + H+ (R00216, EC 1.1.1.40). Catalysed by malate dehydrogenase (oxaloacetate-decarboxylating)(NADP+): MUG10_14435.
  D-Galactose <=> alpha-D-Galactose (R10619, EC 5.1.3.3). Catalysed by aldose 1-epimerase: MUG10_03340.
  2-Oxo-2,3-dihydrofuran-5-acetate <=> 3-Oxoadipate. 2-Oxo-2,3-dihydrofuran-5-acetate + H2O <=> 3-Oxoadipate (R02991, EC 3.1.1.24). Catalysed by 3-oxoadipate enol-lactonase: pcaD (MUG10_08425).
  1-Acyl-sn-glycerol 3-phosphate <=> Phosphatidate. Phosphatidate + CoA <=> 1-Acyl-sn-glycerol 3-phosphate + Acyl-CoA (R02241, EC 2.3.1.51). Catalysed by 1-acyl-sn-glycerol-3-phosphate acyltransferase: MUG10_11620.
  (S)-1-Pyrroline-5-carboxylate <=> L-Proline. L-Proline + NAD+ <=> (S)-1-Pyrroline-5-carboxylate + NADH + H+ (R01248, EC 1.5.1.2). Catalysed by pyrroline-5-carboxylate reductase: proC.
  3-(Methylthio)propanoyl-CoA <=> 3-(Methylthio)acryloyl-CoA. 3-(Methylthio)propanoyl-CoA + Acceptor <=> 3-(Methylthio)acryloyl-CoA + Reduced acceptor (R11130, EC 1.3.99.41). Catalysed by 3-(methylsulfanyl)propanoyl-CoA dehydrogenase: MUG10_18835.
  Prephenate <=> 3-(4-Hydroxyphenyl)pyruvate. Prephenate + NAD+ <=> 3-(4-Hydroxyphenyl)pyruvate + CO2 + NADH + H+ (R01728, EC 1.3.1.12). Catalysed by prephenate dehydrogenase: MUG10_01815.
  Succinate semialdehyde <=> Succinate. Succinate semialdehyde + NAD+ + H2O <=> Succinate + NADH + H+ (R00713, EC 1.2.1.16). Catalysed by succinate-semialdehyde dehydrogenase / glutarate-semialdehyde dehydrogenase: MUG10_19345.
  Succinate semialdehyde <=> Succinate. Succinate semialdehyde + NADP+ + H2O <=> Succinate + NADPH + H+ (R00714, EC 1.2.1.16, 1.2.1.79). Catalysed by succinate-semialdehyde dehydrogenase / glutarate-semialdehyde dehydrogenase: MUG10_19345.
  Prephenate <=> L-Arogenate. Oxaloacetate + L-Arogenate <=> L-Aspartate + Prephenate (R01731, EC 2.6.1.57). Catalysed by aromatic-amino-acid transaminase: MUG10_09800.
  Benzaldehyde <=> Benzoate. Benzaldehyde + NAD+ + H2O <=> Benzoate + NADH + H+ (R01419, EC 1.2.1.28). Catalysed by benzaldehyde dehydrogenase (NAD): MUG10_08510.
  L-Ornithine <=> D-Ornithine (R00672, EC 5.1.1.10). Catalysed by amino-acid racemase: MUG10_22935.
  L-Arogenate <=> L-Phenylalanine. L-Arogenate <=> L-Phenylalanine + H2O + CO2 (R00691, EC 4.2.1.51). Catalysed by chorismate mutase / prephenate dehydratase: pheA.
  O-Acetyl-L-serine + Hydrogen sulfide <=> L-Cysteine. O-Acetyl-L-serine + Hydrogen sulfide <=> L-Cysteine + Acetate (R00897, EC 2.5.1.47). Catalysed by cysteine synthase: MUG10_13795, cysK (MUG10_15380).
  N-Acylsphingosine <=> Glucosylceramide. UDP-glucose + N-Acylsphingosine <=> UDP + Glucosylceramide (R01497, EC 2.4.1.80). Catalysed by ceramide glucosyltransferase: MUG10_18810.
  Methanol <=> Formaldehyde. Methanol + 2 Ferricytochrome cL <=> Formaldehyde + 2 Ferrocytochrome cL + 2 H+ (R01146, EC 1.1.2.10). Catalysed by lanthanide-dependent methanol dehydrogenase: MUG10_06930.
  D-Glucose 1-phosphate <=> D-Glucose 6-phosphate (R08639, EC 5.4.2.2). Catalysed by phosphomannomutase / phosphoglucomutase: MUG10_12415, MUG10_14025.
  UDP-N-acetyl-alpha-D-glucosamine <=> UDP-N-acetyl-D-mannosamine (R00420, EC 5.1.3.14). Catalysed by UDP-N-acetylglucosamine 2-epimerase (non-hydrolysing): wecB (MUG10_10170).
  Hexadecanoic acid <=> Palmitoyl-CoA. ATP + Hexadecanoic acid + CoA <=> AMP + Palmitoyl-CoA + Diphosphate (R01280, EC 6.2.1.3). Catalysed by long-chain-fatty-acid---CoA ligase: MUG10_22565.
  Ubiquinone + NADH + H+ => Ubiquinol + NAD+. Ubiquinone + NADH + H+ + 4 H+ <=> Ubiquinol + NAD+ + 4 H+ (R11945, EC 7.1.1.2). Catalysed by NADH-quinone oxidoreductase subunit A: MUG10_18370; NADH-quinone oxidoreductase subunit B: MUG10_18375; NADH-quinone oxidoreductase subunit C: MUG10_18380; NADH-quinone oxidoreductase subunit D: MUG10_18385; NADH-quinone oxidoreductase subunit E: nuoE (MUG10_18390); NADH-quinone oxidoreductase subunit F: nuoF (MUG10_18395); NADH-quinone oxidoreductase subunit G: nuoG (MUG10_18400); NADH-quinone oxidoreductase subunit H: nuoH (MUG10_18405); NADH-quinone oxidoreductase subunit I: nuoI (MUG10_18410); NADH-quinone oxidoreductase subunit J: MUG10_18415; NADH-quinone oxidoreductase subunit K: nuoK (MUG10_18420); NADH-quinone oxidoreductase subunit L: nuoL (MUG10_18425); NADH-quinone oxidoreductase subunit M: MUG10_18430; NADH-quinone oxidoreductase subunit N: nuoN (MUG10_18435).
  D-Ribose 5-phosphate <=> 5-Phospho-alpha-D-ribose 1-diphosphate. ATP + D-Ribose 5-phosphate <=> AMP + 5-Phospho-alpha-D-ribose 1-diphosphate (R01049, EC 2.7.6.1). Catalysed by ribose-phosphate pyrophosphokinase: MUG10_05325.
  2-Oxoadipate <=> Glutaryl-CoA. 2-Oxoadipate + CoA + NAD+ <=> Glutaryl-CoA + CO2 + NADH + H+ (R01933, EC 1.2.1.-). Catalysed by dihydrolipoyl dehydrogenase: lpdA; 2-oxoglutarate dehydrogenase E2 component (dihydrolipoamide succinyltransferase): sucB.
  Malonyl-[acyl-carrier protein] + Hexadecanoyl-[acp] <=> 3-Oxostearoyl-[acp]. Hexadecanoyl-[acp] + Malonyl-[acyl-carrier protein] <=> 3-Oxostearoyl-[acp] + Acyl-carrier protein + CO2 (R07762, EC 2.3.1.179, 2.3.1.41). Catalysed by 3-oxoacyl-[acyl-carrier-protein] synthase I: MUG10_11680, fabB; 3-oxoacyl-[acyl-carrier-protein] synthase II: fabF.
  3-Oxostearoyl-[acp] <=> (3R)-3-Hydroxyoctadecanoyl-[acyl-carrier protein]. 3-Oxostearoyl-[acp] + NADPH + H+ <=> (3R)-3-Hydroxyoctadecanoyl-[acyl-carrier protein] + NADP+ (R07763, EC 1.1.1.100). Catalysed by 3-oxoacyl-[acyl-carrier protein] reductase: fabG, MUG10_08345.
  (3R)-3-Hydroxyoctadecanoyl-[acyl-carrier protein] <=> (2E)-Octadecenoyl-[acp]. (3R)-3-Hydroxyoctadecanoyl-[acyl-carrier protein] <=> (2E)-Octadecenoyl-[acp] + H2O (R07764, EC 2.3.1.-, 4.2.1.-). Catalysed by 3-hydroxyacyl-[acyl-carrier-protein] dehydratase: fabZ.
  Retinol <=> Retinal. Retinol + NAD+ <=> Retinal + NADH + H+ (R02124, EC 1.1.1.1). Catalysed by S-(hydroxymethyl)glutathione dehydrogenase / alcohol dehydrogenase: MUG10_06910, MUG10_14180.
  CoA <=> Acyl-carrier protein. CoA + Apo-[acyl-carrier protein] <=> Adenosine 3',5'-bisphosphate + Acyl-carrier protein (R01625, EC 2.7.8.-). Catalysed by 4'-phosphopantetheinyl transferase: MUG10_11380.
  Pantetheine 4'-phosphate <=> Dephospho-CoA. Dephospho-CoA + H2O <=> Pantetheine 4'-phosphate + AMP (R03036, EC 3.6.1.9). Catalysed by nucleoside triphosphate diphosphatase: mazG (MUG10_16535).
  Acetoacetyl-CoA <=> Acetoacetate. Succinyl-CoA + Acetoacetate <=> Succinate + Acetoacetyl-CoA (R00410, EC 2.8.3.5). Catalysed by 3-oxoacid CoA-transferase subunit A: MUG10_14030; 3-oxoacid CoA-transferase subunit B: MUG10_14035.
  (S)-3-Hydroxybutanoyl-CoA <=> (R)-3-Hydroxybutanoyl-CoA (R03276, EC 5.1.2.3). Catalysed by 3-hydroxyacyl-CoA dehydrogenase / enoyl-CoA hydratase / 3-hydroxybutyryl-CoA epimerase: MUG10_03160.

The pathway described above: Metabolic pathways - Xanthomonas prunicola
KEGG pathway xpr01100
